One subsystem of 553174.6 (emmamglass/PATHGENN), a genome-scale metabolic model of Prevotella melaninogenica ATCC 25845: 4 reactions and 14 genes.
The model file names no subsystems; reactions are grouped by the subsystem or pathway that their identifiers have in BiGG, VMH, KEGG or MetaCyc, so a group may be only a fragment of its pathway.
Identifiers like bvs:BARVI_10620 are KEGG genes, often of other species, which seem to stand in for this genome's matching genes.

1. Digalactosylceramide galactohydrolase, EC 3.2.1.22
   Digalactosylceramide + H2O <=> beta D-Galactose + Cerebroside  (cytosol)
   Genes: bvs:BARVI_10620 or pmz:HMPREF0659_A6322 or bsca:BBSC_1866

2. Acylneuraminyl hydrolase, EC 3.2.1.18
   5-acetamido-3,5-dideoxy-D-glycero-beta-D-galacto-non-2-ulopyranosonate + Cerebroside <=> GM4 + H2O  (cytosol)
   Genes: tpyo:X956_00875 or pmz:HMPREF0659_A6973

3. Sulfatide sulfohydrolase, EC 3.1.6.1, 3.1.6.8
   Sulfatide + H2O <=> Sulfate + H+ + Cerebroside  (cytosol)
   Genes: spik:EXU85_28155 or psl:Psta_3724 or bcac:CGC64_04205

4. R06099, EC 3.2.1.23
   LacCer + H2O <=> Glucocerebroside + alpha-D-Galactose  (cytosol)
   Genes: lrs:PX52LOC_03356 or pmz:HMPREF0659_A6062 or pmz:HMPREF0659_A6982 or pmz:HMPREF0659_A7262 or alus:STSP2_02529 or pmz:HMPREF0659_A7183

Genes: bvs:BARVI_10620, pmz:HMPREF0659_A6322, bsca:BBSC_1866, lrs:PX52LOC_03356, pmz:HMPREF0659_A6062, pmz:HMPREF0659_A6982, pmz:HMPREF0659_A7262, alus:STSP2_02529, pmz:HMPREF0659_A7183, tpyo:X956_00875, pmz:HMPREF0659_A6973, spik:EXU85_28155, psl:Psta_3724, bcac:CGC64_04205

Subsystem: Sphingolipid metabolism